One subsystem of AGORA2 Escherichia coli H730, a genome-scale metabolic model of Escherichia coli H730, version 2.01: 4 reactions and 6 genes.

- (R)-5-Diphosphomevalonate + ATP → ADP + Carbon dioxide + Isopentenyl diphosphate + hydrogenphosphate in the cytosol. Diphosphomevalonate Decarboxylase, Cytosol, encoded by WP_000137657.1.
- Isopentenyl diphosphate ⇌ Dimethylallyl diphosphate in the cytosol. Isopentenyl-Diphosphate D-Isomerase (EC 5.3.3.2), encoded by ESSG_RS08290 or WP_001192820.1.
- Farnesyl diphosphate ⇌ alpha-Farnesene + Diphosphate in the cytosol. (2E,6E)-farnesyl-diphosphate diphosphate-lyase(alpha-farnesene-forming), encoded by ESSG_RS05660 or WP_001333535.1.
- ATP + (R)-mevalonate → (R)-5-phosphonatomevalonate(3-) + ADP + proton in the cytosol. Mevalonate Kinase (ATP) Cytosol, encoded by WP_001219309.1.

Subsystem: Squalene and cholesterol synthesis